AGORA2 Lactobacillus equicursoris DSM 19284: Pentose phosphate pathway
Organism: Lactobacillus equicursoris DSM 19284
13 reactions and 13 genes.
Reactions are grouped by the subsystem they have in other AGORA2 strains.

1. Deoxyribokinase, EC 2.7.1.15
   ATP + 2-deoxy-D-ribose → 2-deoxy-D-ribose 5-phosphate(2-) + ADP + proton  (cytoplasm)
   Genes: BN147_RS05935
   Rhea 30874; KEGG R02750; MetaNetX MNXR97781

2. beta-D-Glucose-6-phosphateNADP+ 1-oxoreductase, EC 1.1.1.49
   beta-D-glucose 6-phosphate + Nicotinamide adenine dinucleotide phosphate ⇌ 6-phospho-D-glucono-1,5-lactone + proton + Nicotinamide adenine dinucleotide phosphate - reduced  (cytoplasm)
   Genes: BN147_RS08880
   MetaNetX MNXR2456

3. 6-Phosphogluconolactonase, EC 3.1.1.31
   6-phospho-D-glucono-1,5-lactone + Water → 6-Phospho-D-gluconate + proton  (cytoplasm)
   Genes: BN147_RS05450
   Rhea 12559; KEGG R02035; MetaNetX MNXR102539

4. Phosphogluconate Dehydrogenase, EC 1.1.1.351, 1.1.1.44
   6-Phospho-D-gluconate + Nicotinamide adenine dinucleotide phosphate → Carbon dioxide + Nicotinamide adenine dinucleotide phosphate - reduced + D-ribulose 5-phosphate(2-)  (cytoplasm)
   Genes: BN147_RS00390
   Rhea 10119; KEGG R01528; MetaNetX MNXR100389

5. Ribulose 5-Phosphate 3-Epimerase, EC 5.1.3.1
   D-ribulose 5-phosphate(2-) ⇌ D-xylulose 5-phosphate(2-)  (cytoplasm)
   Genes: BN147_RS05930
   KEGG R01529; MetaNetX MNXR104083

6. D-Xylulose 5-phosphate D-glyceraldehyde-3-phosphate-lyase, EC 4.1.2.22
   hydrogenphosphate + D-xylulose 5-phosphate(2-) → Acetyl phosphate + Glyceraldehyde 3-phosphate + Water  (cytoplasm)
   Genes: BN147_RS10850
   MetaNetX MNXR79509

7. Ribose-5-Phosphate Isomerase, EC 5.3.1.6
   alpha-D-Ribose 5-phosphate ⇌ D-ribulose 5-phosphate(2-)  (cytoplasm)
   Genes: BN147_RS05925 or BN147_RS03815
   MetaNetX MNXR104084

8. phosphogluconate dehydrogenase, NAD-dependent
   6-Phospho-D-gluconate + Nicotinamide adenine dinucleotide → Carbon dioxide + Nicotinamide adenine dinucleotide - reduced + D-ribulose 5-phosphate(2-)  (cytoplasm)
   Genes: BN147_RS00390
   MetaNetX MNXR22552

9. glucose 6-phosphate dehydrogenase
   D-Glucose 6-phosphate + Nicotinamide adenine dinucleotide phosphate → 6-phospho-D-glucono-1,5-lactone + proton + Nicotinamide adenine dinucleotide phosphate - reduced  (cytoplasm)
   Genes: BN147_RS08880

10. ATPSedoheptulose 7-phosphate 1-phosphotransferase, EC 2.7.1.11
   ATP + Sedoheptulose 7-phosphate → ADP + proton + Sedoheptulose 1,7-bisphosphate  (cytoplasm)
   Genes: BN147_RS03260 or BN147_RS04655
   MetaNetX MNXR4174

11. Sedoheptulose 1,7-bisphosphate D-glyceraldehyde-3-phosphate-lyase, EC 4.1.2.13
   Sedoheptulose 1,7-bisphosphate ⇌ Dihydroxyacetone phosphate + D-Erythrose 4-phosphate  (cytoplasm)
   Genes: BN147_RS06995
   MetaNetX MNXR2186

12. Ribokinase, EC 2.7.1.15
   ATP + D-ribose → ADP + proton + alpha-D-Ribose 5-phosphate  (cytoplasm)
   Genes: BN147_RS05935
   MetaNetX MNXR103431

13. Phosphoribosylpyrophosphate Synthetase, EC 2.7.6.1
   ATP + alpha-D-Ribose 5-phosphate ⇌ AMP + proton + 5-Phospho-alpha-D-ribose 1-diphosphate  (cytoplasm)
   Genes: BN147_RS04880 or BN147_RS08970
   MetaNetX MNXR103215

Genes: BN147_RS05935, BN147_RS06995, BN147_RS08880, BN147_RS00390, BN147_RS03260, BN147_RS04655, BN147_RS05450, BN147_RS04880, BN147_RS08970, BN147_RS05930, BN147_RS05925, BN147_RS03815, BN147_RS10850